One subsystem of GCF_042849295.1 (pascalaldo/bigg_models_data), a genome-scale metabolic model of an organism or community that the file does not name: 13 reactions and 15 genes.
The model file names no subsystems; reactions are grouped by the subsystem or pathway that their identifiers have in BiGG, VMH, KEGG or MetaCyc, so a group may be only a fragment of its pathway.

reaction | equation | compartment | EC | gene rule | PMID
Phosphoribosylpyrophosphate synthetase | ATP + Alpha-D-Ribose 5-phosphate <-> AMP + H+ + 5-Phospho-alpha-D-ribose 1-diphosphate | cytosol | 2.7.6.1 | CLOINNGCF_042849295_13285 | -
ATP phosphoribosyltransferase | ATP + 5-Phospho-alpha-D-ribose 1-diphosphate -> Diphosphate + 1-(5-Phosphoribosyl)-ATP | cytosol | 2.4.2.17 | CLOINNGCF_042849295_18980 | -
Phosphoribosyl-ATP pyrophosphatase | H2O + 1-(5-Phosphoribosyl)-ATP -> H+ + Diphosphate + 1-(5-Phosphoribosyl)-AMP | cytosol | 3.6.1.31 | CLOINNGCF_042849295_19020 | -
Phosphoribosyl-AMP cyclohydrolase | H2O + 1-(5-Phosphoribosyl)-AMP -> 1-(5-Phosphoribosyl)-5-[(5-phosphoribosylamino)methylideneamino]imidazole-4-carboxamide | cytosol | 3.5.4.19 | CLOINNGCF_042849295_19015 or CLOINNGCF_042849295_19020 | -
1-(5-phosphoribosyl)-5-[(5-phosphoribosylamino)methylideneamino)imidazole-4-carboxamide isomerase | 1-(5-Phosphoribosyl)-5-[(5-phosphoribosylamino)methylideneamino]imidazole-4-carboxamide <-> 5-[(5-phospho-1-deoxyribulos-1-ylamino)methylideneamino]-1-(5-phosphoribosyl)imidazole-4-carboxamide | cytosol | 5.3.1.16 | CLOINNGCF_042849295_19005 | -
Imidazole-glycerol-3-phosphate synthase | L-Glutamine + 5-[(5-phospho-1-deoxyribulos-1-ylamino)methylideneamino]-1-(5-phosphoribosyl)imidazole-4-carboxamide -> 5-Amino-1-(5-Phospho-D-ribosyl)imidazole-4-carboxamide + D-erythro-1-(Imidazol-4-yl)glycerol 3-phosphate + L-Glutamate + H+ | cytosol | 2.4.2.-, 4.1.3.- | CLOINNGCF_042849295_19000 or CLOINNGCF_042849295_19010 or (CLOINNGCF_042849295_19000 and CLOINNGCF_042849295_19010) | -
Imidazoleglycerol-phosphate dehydratase | D-erythro-1-(Imidazol-4-yl)glycerol 3-phosphate -> H2O + 3-(Imidazol-4-yl)-2-oxopropyl phosphate | cytosol | 4.2.1.19 | CLOINNGCF_042849295_18995 | -
Histidinol-phosphate transaminase | L-Glutamate + 3-(Imidazol-4-yl)-2-oxopropyl phosphate -> 2-Oxoglutarate + L-Histidinol phosphate | cytosol | 2.6.1.9 | CLOINNGCF_042849295_18990 | -
Histidinol-phosphatase | H2O + L-Histidinol phosphate -> L-Histidinol + Phosphate | cytosol | 3.1.3.15 | CLOINNGCF_042849295_00970 or CLOINNGCF_042849295_07570 or CLOINNGCF_042849295_10995 or CLOINNGCF_042849295_18995 | -
Histidinol dehydrogenase | H2O + L-Histidinol + 2 Nicotinamide adenine dinucleotide -> 3 H+ + L-Histidine + 2 Nicotinamide adenine dinucleotide - reduced | cytosol | 1.1.1.23 | CLOINNGCF_042849295_18985 | -
Histidase r | L-Histidine -> Ammonium + Urocanate | cytosol | 4.3.1.3 | - | -
Urocanase | H2O + Urocanate -> 4-Imidazolone-5-propanoate | cytosol | 4.2.1.49 | - | -
Imidazolonepropionase | 4-Imidazolone-5-propanoate + H2O -> N-Formimidoyl-L-glutamate | cytosol | 3.5.2.7 | CLOINNGCF_042849295_01330 or CLOINNGCF_042849295_20195 | -

Genes: CLOINNGCF_042849295_18980, CLOINNGCF_042849295_18985, CLOINNGCF_042849295_00970, CLOINNGCF_042849295_07570, CLOINNGCF_042849295_10995, CLOINNGCF_042849295_18995, CLOINNGCF_042849295_18990, CLOINNGCF_042849295_19000, CLOINNGCF_042849295_19010, CLOINNGCF_042849295_01330, CLOINNGCF_042849295_20195, CLOINNGCF_042849295_19015, CLOINNGCF_042849295_19020, CLOINNGCF_042849295_19005, CLOINNGCF_042849295_13285

Subsystem: Histidine metabolism